AGORA2 Escherichia coli KD2: Glutathione metabolism
Organism: Escherichia coli KD2
12 reactions and 24 genes.

- L-cysteinylglycine + H2O -> L-cysteine + Glycine in the cytosol. Alanyl Aminopeptidase (Cys-Gly) (EC 3.4.11.1, 3.4.11.2, 3.4.11.23, 3.4.13.-, 3.4.13.18), encoded by (ECKD2_RS10870 or WP_001018194.1) or ECKD2_RS09305 or ECKD2_RS03595 or ECKD2_RS15000 or ECKD2_RS19610 or (ECKD2_RS23295 or ECKD2_RS15755) or (WP_000133570.1 or ECKD2_RS04220) or (ECKD2_RS15755 or ECKD2_RS23295 or ECKD2_RS09625).
- ATP + L-cysteine + L-glutamate -> ADP + gamma-L-Glutamyl-L-cysteine + H+ + phosphate in the cytosol. Gamma-Glutamylcysteine Synthetase (EC 6.3.2.2), encoded by ECKD2_RS04875 or WP_001130640.1 or WP_000611804.1.
- ATP + gamma-L-Glutamyl-L-cysteine + Glycine -> ADP + Reduced glutathione + H+ + phosphate in the cytosol. Glutathione Synthetase (EC 6.3.2.3), encoded by WP_000593273.1 or ECKD2_RS06305.
- 15(S)-HPETE(1-) + 2 Reduced glutathione <-> Oxidized glutathione + H2O + (15S)-15-Hydroxy-5,8,11-cis-13-trans-eicosatetraenoate in the cytosol. Glutathione: 15-HPETE oxidoreductase, encoded by WP_001154187.1 or ECKD2_RS00820.
- 2 Reduced glutathione + NADP+ <-> Oxidized glutathione + H+ + NADPH in the cytosol. glutathione disulfide reductase (EC 1.8.1.7), encoded by ECKD2_RS16840.
- 2 Reduced glutathione + Hydrogen peroxide -> Oxidized glutathione + 2 H2O in the cytosol. Glutathione Peroxidase (EC 1.11.1.9), encoded by (WP_001154187.1 or ECKD2_RS00820) or (WP_001154187.1 or ECKD2_RS00820).
- (gamma-Glutamylcysteine)n-glycine + Reduced glutathione <-> [Glu(-Cys)]n+1-Gly + Glycine in the cytosol. Glutathione:poly(4-glutamyl-cysteinyl)glycine 4-glutamylcysteinyltransferase, encoded by WP_000595109.1.
- 5-oxoprolinate + ATP + 2 H2O -> ADP + L-glutamate + H+ + phosphate in the cytosol. 5-Oxoproline Amidohydrolase (ATP-Hydrolysing) (Ir) (EC 3.5.2.9), encoded by WP_000105566.1 or ECKD2_RS06255.
- L-3-Cyanoalanine + L-glutamate + H+ <-> gamma-Glutamyl-beta-cyanoalanine + H2O in the cytosol. (5-Glutamyl)-peptide:amino-acid 5-glutamyltransferase (EC 2.3.2.2), encoded by ECKD2_RS12480.
- L-3-Cyanoalanine + L-glutamate + 2 H+ -> gamma-Glutamyl-3-aminopropiononitrile + CO2 + H2O in the cytosol. (5-Glutamyl)-peptide:amino-acid 5-glutamyltransferase (EC 2.3.2.2), encoded by ECKD2_RS12480.
- L-cysteinylglycine + L-glutamate -> Reduced glutathione + H2O in the cytosol. Gamma-glutamyltransferase (EC 2.3.2.2), encoded by ECKD2_RS12480.
- N1,N8-Bis(glutathionyl)spermidine + Hydroperoxide <-> H2O + ROH + Trypanothione disulfide in the cytosol. trypanothione:hydroperoxide oxidoreductase, encoded by WP_001068682.1.

Genes: ECKD2_RS12480, ECKD2_RS10870, WP_001018194.1, ECKD2_RS09305, ECKD2_RS03595, ECKD2_RS15000, ECKD2_RS19610, ECKD2_RS23295, ECKD2_RS15755, WP_000133570.1, ECKD2_RS04220, ECKD2_RS09625, ECKD2_RS04875, WP_001130640.1, WP_000611804.1, WP_001154187.1, ECKD2_RS00820, ECKD2_RS16840, WP_000593273.1, ECKD2_RS06305, WP_000105566.1, ECKD2_RS06255, WP_000595109.1, WP_001068682.1